29391.22 (emmamglass/ProbioticsAndWomensHealth): Tryptophan metabolism
Organism: Gemella morbillorum
9 reactions and 8 genes.
The model file names no subsystems; reactions are grouped by the subsystem or pathway that their identifiers have in BiGG, VMH, KEGG or MetaCyc, so a group may be only a fragment of its pathway.
The model names genes by KEGG entries, such as gms:SOIL9_56630. These are probably homologs, not this organism's own genes.

1. Arylformamidase, EC 3.5.1.9
   N-Formylkynurenine + H2O <-> L-Kynurenine + Formate + H+  (cytosol)
   Genes: smu:SMU_1172c

2. Aryl-formylamine amidohydrolase, EC 3.5.1.9
   5-Hydroxy-N-formylkynurenine + H2O <-> 5-Hydroxykynurenine + Formate + H+  (cytosol)
   Genes: smu:SMU_1172c

3. N-Formylanthranilate amidohydrolase, EC 3.5.1.9
   Formylanthranilate + H2O <-> Anthranilate + Formate + H+  (cytosol)
   Genes: smu:SMU_1172c

4. 2-Aminomuconate Aminohydrolase, EC 3.5.99.5
   o-Aminomuconate + H2O -> 4-Oxalocrotonate + NH3  (cytosol)
   Genes: gms:SOIL9_56630

5. 5-Hydroxyindoleacetaldehyde:NAD+ oxidoreductase, EC 1.2.1.3
   5-Hydroxyindoleacetaldehyde + H2O + NAD <-> 5-Hydroxyindoleacetate + NADH + 2 H+  (cytosol)
   Genes: gmo:NCTC11323_00755

6. Indole-3-acetaldehyde:NAD+ oxidoreductase, EC 1.2.1.3
   Indoleacetaldehyde + H2O + NAD <-> Indoleacetate + NADH + 2 H+  (cytosol)
   Genes: gmo:NCTC11323_00755

7. Indole Acetamide Hydrolase, EC 3.5.1.4
   Indole-3-acetamide + H2O -> NH3 + Indoleacetate  (cytosol)
   Genes: fbt:D770_25305 or vei:Veis_0353 or lagg:B0E33_10030 or gmo:NCTC11323_00329

8. Acetyl-CoA:aralkylamine N-acetyltransferase, EC 2.3.1.87
   Serotonin + Acetyl-CoA -> N-Acetylserotonin + CoA + H+  (cytosol)
   Genes: mpy:Mpsy_1118

9. 2-Oxoadipate Dehydrogenase Complex, EC 1.2.4.2, 1.8.1.4, 2.3.1.61
   NAD + CoA + 2-Oxoadipate <-> Glutaryl-CoA + NADH + CO2  (cytosol)

Genes: smu:SMU_1172c, gms:SOIL9_56630, gmo:NCTC11323_00755, fbt:D770_25305, vei:Veis_0353, lagg:B0E33_10030, gmo:NCTC11323_00329, mpy:Mpsy_1118